163 (emmaatlls/git_repository_emma): Iron uptake and metabolism
Organism: an organism or community that the file does not name
10 reactions and 17 genes.
The model file names no subsystems; reactions are grouped by the subsystem or pathway that their identifiers have in BiGG, VMH, KEGG or MetaCyc, so a group may be only a fragment of its pathway.

1. L Aspartate 3 hydroxylase
   2-Oxoglutarate + L-Aspartate + O2 => Erythro 3 HydroxyL aspartate + CO2 + Succinate  (cytosol)
   Genes: PLDIME_04012

2. Ferribactin synthase  P putida specific
   L-2,4-Diaminobutanoate + Erythro 3 HydroxyL aspartate + L-Aspartate + Glycine + N5 hydroxyL ornithine + Ornithine + L-Serine + H+ => Ferribactin Pputida KT2440 specific + 6 H2O  (cytosol)
   Genes: PLDIME_03945 and PLDIME_04011 and PLDIME_04014

3. Iron transport from ferric dicitrate via ABC system  periplasm
   ATP [cytosol] + Fe(III)dicitrate [periplasm] + H2O [cytosol] => ADP [cytosol] + Fe(III)dicitrate [cytosol] + H+ [cytosol] + Phosphate [cytosol]
   Genes: PLDIME_05125 or (PLDIME_01528 and PLDIME_01529)

4. Ferric dicitrate chelation
   2 Citrate + Iron (Fe3+) <=> Fe(III)dicitrate  (cytosol)
   Genes: none (spontaneous)

5. Ferric dicitrate reductase  fmn
   2 Fe(III)dicitrate + Reduced FMN => 4 Citrate + 2 Fe2+ + FMN C17H19N4O9P + 2 H+  (cytosol)
   Genes: PLDIME_00892 or PLDIME_03021

6. L ornithine 5 monooxygenase
   NADH + O2 + Ornithine => H2O + N5 hydroxyL ornithine + NAD+  (cytosol)
   Genes: PLDIME_04031

7. Pyoverdine maduration I
   Ferribactin Pputida KT2440 specific => Pyoverdine precursor I  (periplasm)
   Genes: PLDIME_04023 and PLDIME_04024 and PLDIME_04026

8. Pyoverdine maduration 2
   Pyoverdine precursor I => Pyoverdine P putida specific  (periplasm)
   Genes: PLDIME_04025

9. Pyoverdine export system
   ATP [cytosol] + H2O [cytosol] + Pyoverdine P putida specific [periplasm] => ADP [cytosol] + H+ [cytosol] + Phosphate [cytosol] + Pyoverdine P putida specific [extracellular space]
   Genes: PLDIME_04027 and PLDIME_04028 and PLDIME_04029

10. Ferripyoverdine complex formation  P putida KT2440 specific
   Iron (Fe3+) + Pyoverdine P putida specific <=> Ferrypyoverdine P putida KT2440 specific  (extracellular space)
   Genes: none (spontaneous)

Genes: PLDIME_04012, PLDIME_03945, PLDIME_04011, PLDIME_04014, PLDIME_05125, PLDIME_01528, PLDIME_01529, PLDIME_00892, PLDIME_03021, PLDIME_04031, PLDIME_04027, PLDIME_04028, PLDIME_04029, PLDIME_04023, PLDIME_04024, PLDIME_04026, PLDIME_04025